Path2Models BMID000000141364: Pentose and glucuronate interconversions
Organism: Corynebacterium diphtheriae (strain 31A)
4 reactions and 7 genes.
The model assigns no subsystems; reactions are grouped by the KEGG pathway of their KEGG reaction, so a group may be only a fragment of its pathway. Arrows are two-way because the pipeline did not curate directions.

1. D-Ribulose-5-phosphate 3-epimerase (MNXR4653_i), EC 5.1.3.1
   D-xylulose 5-phosphate(2-) <-> D-ribulose 5-phosphate(2-)  (intracellular)
   Genes: CD31A_1330 or MetaCyc_GH9X_1361_MONOMER

2. ATP:D-xylulose 5-phosphotransferase (MNXR35620_i), EC 2.7.1.17
   H(+) + D-xylulose 5-phosphate(2-) + ADP <-> ATP + D-Xylulose  (intracellular)
   Genes: CD31A_1752

3. UTP:alpha-D-glucose-1-phosphate uridylyltransferase (MNXR37123_i), EC 2.7.7.9
   H(+) + diphosphate(3-) + UDP-D-glucose(2-) <-> H(+) + UTP (3-) + alpha-D-glucose 1-phosphate(2-)  (intracellular)
   Genes: CD31A_0872 or MetaCyc_GH9X_893_MONOMER

4. UDP-glucose:NAD+ 6-oxidoreductase (MNXR24865_i), EC 1.1.1.22
   H2O + UDP-D-glucose(2-) + 2 NAD(+) <-> 3 H(+) + 2 NADH(2-) + UDP-alpha-D-glucuronate(3-)  (intracellular)
   Genes: CD31A_2166 or MetaCyc_GH9X_2219_MONOMER